One subsystem of C_reinhardtii_iCre1355_auto (ankueken/concordant_complexes), a genome-scale metabolic model of Chlamydomonas reinhardtii: 11 reactions and 6 genes.

1. citalopram demethylase
   Citalopram + O2 => Demethylcitalopram + Formate + H+  (cytosol)
   Genes: Cre07.g340850.t1.2 or Cre07.g354400.t1.1 or Cre07.g354450.t1.2

2. demethylcitalopram demethylase
   Demethylcitalopram + O2 => Didemethylcitalopram + Formate + H+  (cytosol)
   Genes: Cre07.g340850.t1.2 or Cre07.g354400.t1.1 or Cre07.g354450.t1.2

3. didemethylcitalopram:oxygen oxidoreductase (deaminating), EC 1.4.3.4
   Didemethylcitalopram + H2O + O2 => Citalopram aldehyde + Hydrogen peroxide + Ammonium  (cytosol)
   Genes: Cre09.g389250.t1.2

4. citalopram aldehyde:oxygen oxidoreductase, EC 1.2.3.1
   Citalopram aldehyde + H2O + O2 => Citalopram propionic acid + H+ + Hydrogen peroxide  (cytosol)
   Genes: Cre11.g467688.t1.1 or Cre11.g467688.t2.1

5. demethylcitalopram:oxygen oxidoreductase (deaminating), EC 1.4.3.4
   Demethylcitalopram + H2O + O2 => Citalopram aldehyde + Hydrogen peroxide + Methylamine  (cytosol)
   Genes: Cre09.g389250.t1.2

6. citalopram monooxygenase
   Citalopram + NADH + O2 => Citalopram N-oxide + H2O + NAD+  (cytosol)
   Genes: Cre07.g340850.t1.2 or Cre07.g354400.t1.1 or Cre07.g354450.t1.2

7. citalopram:oxygen oxidoreductase (deaminating)
   Citalopram + H2O + O2 => Citalopram aldehyde + dimethylamine + Hydrogen peroxide  (cytosol)
   Genes: Cre09.g389250.t1.2

8. lidocaine amidohydrolase, EC 3.1.1.1
   H2O + Lidocaine => 2,6-Dimethylaniline + N,N-Diethylglycine + H+  (extra-organism)

9. lidocaine demethylase
   Lidocaine + 2 O2 => 2 Formate + 2 H+ + Monoethylglycinexylidide  (cytosol)
   Genes: Cre07.g340850.t1.2 or Cre07.g354400.t1.1 or Cre07.g354450.t1.2

10. lidocaine monooxygenase, EC 1.14.13.-, 1.14.14.1
   H+ + Lidocaine + NADPH + O2 => 3-Hydroxylidocaine + H2O + NADP+  (cytosol)
   Genes: Cre07.g340850.t1.2 or Cre07.g354400.t1.1 or Cre07.g354450.t1.2

11. monoethylglycinexylidide amidohydrolase, EC 3.1.1.1
   H2O + Monoethylglycinexylidide => 2,6-Dimethylaniline + N-Ethylglycine + H+  (extra-organism)

Genes: Cre11.g467688.t1.1, Cre11.g467688.t2.1, Cre07.g340850.t1.2, Cre07.g354400.t1.1, Cre07.g354450.t1.2, Cre09.g389250.t1.2

Subsystem: Drug metabolism - cytochrome P450